One subsystem of 1590.4735 (emmamglass/ProbioticsAndWomensHealth), a genome-scale metabolic model of Lactiplantibacillus plantarum: 13 reactions and 11 genes.
The model file names no subsystems; reactions are grouped by the subsystem or pathway that their identifiers have in BiGG, VMH, KEGG or MetaCyc, so a group may be only a fragment of its pathway.
Identifiers like lpl:lp_0757 are KEGG genes, often of other species, which seem to stand in for this genome's matching genes.

1. GALU, EC 2.7.7.9
   Glucose-1-phosphate + UTP <=> UDP-glucose + PPi  (cytosol)
   Genes: lpl:lp_0757

2. ATP:D-ribulose 5-phosphotransferase, EC 2.7.1.16
   alpha-D-Ribulose + ATP <=> ADP + H+ + D-Ribulose5-phosphate  (cytosol)
   Genes: lpl:lp_3556

3. D-Ribitol-5-phosphate:NADP+ 2-oxidoreductase, EC 1.1.1.137, 1.1.1.405
   NADP + Ribitol 5-phosphate <=> NADPH + H+ + D-Ribulose5-phosphate  (cytosol)
   Genes: lps:LPST_C1459

4. D-Ribitol-5-phosphate:NAD+ 2-oxidoreductase, EC 1.1.1.137
   Ribitol 5-phosphate + NAD <=> NADH + H+ + D-Ribulose5-phosphate  (cytosol)
   Genes: lps:LPST_C1459

5. CTP:D-ribitol-5-phosphate cytidylyltransferase, EC 2.7.7.40
   Ribitol 5-phosphate + CTP <=> CDP-ribitol + PPi  (cytosol)
   Genes: lpj:JDM1_1529

6. 2,3-cis-polyol(DPN) dehydrogenase (C3-5), EC 1.1.1.9
   Xylitol + NAD <=> D-Lyxulose + NADH + H+  (cytosol)
   Genes: lpt:zj316_0159

7. Atp:L-Xylulose 1-Phosphotransferase, EC 2.7.1.5
   L-Lyxulose + ATP <=> ADP + H+ + L-Xylulose 1-phosphate  (cytosol)
   Genes: lpl:lp_3595

8. L-Xylulose 1-Phosphate Glycolaldehyde-Lyase (Glycerone-Phosphate-Forming), EC 4.1.2.19
   L-Xylulose 1-phosphate <=> Glycolaldehyde + Glycerone-phosphate  (cytosol)
   Genes: lpl:lp_3592

9. L-Arabinose aldose-ketose-isomerase, EC 5.3.1.4
   alpha-L-Arabinose <=> L-Ribulose  (cytosol)
   Genes: lps:LPST_C2903

10. ATP:L-ribulose 5-phosphotransferase, EC 2.7.1.16
   L-Ribulose + ATP <=> L-ribulose-5-phosphate + ADP + H+  (cytosol)
   Genes: lpl:lp_3556

11. L-ribulose-5-phosphate 4-epimerase, EC 5.1.3.4
   L-ribulose-5-phosphate <=> D-Xylulose5-phosphate  (cytosol)
   Genes: lpl:lp_3555

12. 2,5-dioxopentanoate:NADP+ 5-oxidoreductase, EC 1.2.1.26, 1.2.1.3
   2,5-Dioxopentanoate + H2O + NADP <=> NADPH + 2-Oxoglutarate + 2 H+  (cytosol)
   Genes: bxe:Bxe_A0172

13. D-xylose:NADP+ 1-oxidoreductase, EC 1.1.1.179
   beta-D-Xylose + NADP <=> D-Xylonolactone + NADPH + H+  (cytosol)
   Genes: ppy:PPE_00921

Genes: lpl:lp_0757, lpl:lp_3556, lpl:lp_3592, lpj:JDM1_1529, lpl:lp_3555, lpt:zj316_0159, lpl:lp_3595, lps:LPST_C2903, bxe:Bxe_A0172, lps:LPST_C1459, ppy:PPE_00921

Subsystem: Pentose and glucuronate interconversions